Citric acid cycle in Kytococcus sedentarius DSM 20547
Subsystem of AGORA 1.03 Kytococcus sedentarius DSM 20547, a genome-scale metabolic model of Kytococcus sedentarius DSM 20547. It holds 17 reactions and 15 genes.

- Citrate <=> Isocitrate in the cytosol. Aconitase (EC 4.2.1.3), encoded by 478801.4.peg.425.
- cis-Aconitate + H2O <=> Isocitrate in the cytosol. aconitase (half-reaction B, Isocitrate hydro-lyase) (EC 4.2.1.3), encoded by unknown gene and g.1725.peg.270.
- Isocitrate + NADP+ => 2-Oxoglutarate + CO2 + NADPH in the cytosol. Isocitrate Dehydrogenase (NADP), encoded by 478801.4.peg.2390.
- Citrate <=> cis-Aconitate + H2O in the cytosol. aconitase (half-reaction A, Citrate hydro-lyase) (EC 4.2.1.3), encoded by unknown gene and g.1725.peg.270.
- Citrate + CoA + H+ <=> Acetyl-CoA + H2O + Oxaloacetate in the cytosol. Oxaloacetate synthase, reversible, encoded by 478801.4.peg.2417.
- (S)-malate(2-) + NAD+ <=> H+ + NADH + Oxaloacetate in the cytosol. Malate Dehydrogenase (EC 1.1.1.299, 1.1.1.37), encoded by 478801.4.peg.1215.
- ITP(3-) + Oxaloacetate => CO2 + IDP(3-) + Phosphoenolpyruvate in the cytosol. ITP oxaloacetate carboxy lyase adding ITP phosphoenolpyruvate forming, irreversible, encoded by g.1725.peg.170.
- FADH2 + Ubiquinone-8 <=> FAD + Ubiquinol-8 in the cytosol. succinate dehyrdogenase, encoded by g.1725.peg.1792 and g.1725.peg.1925.
- Fumarate + Menaquinol 8 => Menaquinone 8 + Succinate in the cytosol. fumarate reductase, encoded by 478801.4.peg.68 and 478801.4.peg.69 and 478801.4.peg.70.
- Menaquinone 8 + Succinate => Fumarate + Menaquinol 8 in the cytosol. succinate dehydrogenase (irreversible) (menaquinone8), encoded by 478801.4.peg.68 and 478801.4.peg.69 and 478801.4.peg.70.
- 2-Demethylmenaquinol 8 + Fumarate => 2-Demethylmenaquinone 8 + Succinate in the cytosol. fumarate reductase (EC 1.3.99.1), encoded by 478801.4.peg.68 and 478801.4.peg.69 and 478801.4.peg.70.
- FAD + Succinate <=> FADH2 + Fumarate in the cytosol. succinate dehydrogenase (EC 1.3.5.1), encoded by unknown gene and g.1725.peg.1792 and g.1725.peg.1925.
- Fumarate + Ubiquinol-8 => Ubiquinone-8 + Succinate in the cytosol. fumarate reductase, no gene assigned.
- Ubiquinone-8 + Succinate => Fumarate + Ubiquinol-8 in the cytosol. succinate dehydrogenase (irreversible), encoded by 478801.4.peg.68 and 478801.4.peg.69 and 478801.4.peg.70.
- Fumarate + H2O <=> (S)-malate(2-) in the cytosol. Fumarase (EC 4.2.1.2), encoded by 478801.4.peg.1278.
- (S)-malate(2-) + NAD+ => CO2 + NADH + pyruvate in the cytosol. malic enzyme (NAD) (EC 1.1.1.38, 1.1.1.39), encoded by g.1725.peg.2279.
- ATP + CoA + Succinate <=> ADP + phosphate + Succinyl-CoA in the cytosol. succinyl-CoA synthetase (ADP-forming) (EC 6.2.1.5), encoded by 478801.4.peg.1225 or 478801.4.peg.1226.

Genes: 478801.4.peg.425, g.1725.peg.270, 478801.4.peg.68, 478801.4.peg.69, 478801.4.peg.70, 478801.4.peg.1278, 478801.4.peg.2390, 478801.4.peg.1215, g.1725.peg.2279, g.1725.peg.170, 478801.4.peg.2417, g.1725.peg.1792, g.1725.peg.1925, 478801.4.peg.1225, 478801.4.peg.1226